Alternate Carbon Metabolism in an organism or community that the file does not name
Subsystem of SRR9206443.asm1 (Gibbons-Lab/2021_microbiome_course_data), a genome-scale metabolic model of an organism or community that the file does not name. It holds 138 reactions and 116 genes.
The model file names no subsystems; reactions are grouped by the subsystem or pathway that their identifiers have in BiGG, VMH, KEGG or MetaCyc, so a group may be only a fragment of its pathway.

1. S-Propane-1,2-diol facilitated transport
   (S)-Propane-1,2-diol [extracellular space] <-> (S)-Propane-1,2-diol [cytosol]
   Genes: k141_89_166

2. Lacaldehyde reductase (S-propane-1,2-diol forming), EC 1.1.1.77
   H+ + L-Lactaldehyde + NADH <-> (S)-Propane-1,2-diol + NAD+  (cytosol)
   Genes: k141_12_68 or k141_69_39

3. 1,3-propanediol dehydrogenase
   3-Hydroxypropanal + H+ + NADPH <-> 1,3-Propanediol + NADP+  (cytosol)
   Genes: k141_158_4

4. 2-dehydro-D-gluconate reductase (NADH)
   2-Dehydro-D-gluconate + H+ + NADH -> D-Gluconate + NAD+  (cytosol)
   Genes: k141_118_64 or k141_20_115

5. 5-keto-D-gluconate 5-reductase
   D-Gluconate + NAD+ <-> 5-Dehydro-D-gluconate + H+ + NADH  (cytosol)
   Genes: k141_127_29

6. 5-dehydro-D-gluconate reductase, EC 1.1.1.69
   5-Dehydro-D-gluconate + H+ + NADPH -> D-Gluconate + NADP+  (cytosol)
   Genes: k141_127_29

7. Gluconokinase, EC 2.7.1.12
   ATP + D-Gluconate -> 6-Phospho-D-gluconate + ADP + H+  (cytosol)
   Genes: k141_193_28

8. L-idonate 5-dehydrogenase, EC 1.1.1.264, 1.1.1.366
   5-Dehydro-D-gluconate + H+ + NADH <-> L-Idonate + NAD+  (cytosol)

9. 2-dehydro-D-gluconate reductase (NADPH), EC 1.1.1.215
   2-Dehydro-D-gluconate + H+ + NADPH -> D-Gluconate + NADP+  (cytosol)
   Genes: k141_118_64 or k141_20_115

10. Alpha-amylase
   1,4-alpha-D-glucan -> Maltohexaose  (cytosol)
   Genes: k141_162_10

11. Amylomaltase (maltohexaose), EC 2.4.1.25
   Maltose + Maltohexaose -> D-Glucose + Maltoheptaose  (cytosol)
   Genes: k141_83_12

12. Xylose isomerase, EC 5.3.1.5
   D-Glucose <-> D-Fructose  (cytosol)
   Genes: k141_188_58

13. Hexokinase (D-fructose:ATP), EC 2.7.1.1, 2.7.1.4
   ATP + D-Fructose -> ADP + D-Fructose 6-phosphate + H+  (cytosol)
   Genes: k141_105_3 or k141_109_45 or k141_142_43 or k141_55_1 or k141_69_57

14. Allulose 6-phosphate epimerase, EC 5.1.3.-
   Allulose 6-phosphate <-> D-Fructose 6-phosphate  (cytosol)

15. D-fructose 6-phosphate phosphatase
   D-Fructose 6-phosphate + H2O -> D-Fructose + Phosphate  (cytosol)
   Genes: k141_162_19 or k141_18_61

16. Mannose-6-phosphate isomerase, EC 5.3.1.8
   D-Mannose 6-phosphate <-> D-Fructose 6-phosphate  (cytosol)
   Genes: k141_135_22 or k141_142_21 or k141_178_15 or k141_181_30

17. Maltodextrin glucosidase (maltoheptaose), EC 3.2.1.20
   H2O + Maltoheptaose -> D-Glucose + Maltohexaose  (cytosol)
   Genes: k141_183_1 or k141_33_39

18. Maltodextrin glucosidase (maltohexaose), EC 3.2.1.20
   H2O + Maltohexaose -> D-Glucose + Maltopentaose  (cytosol)
   Genes: k141_183_1 or k141_33_39

19. Amylomaltase (maltopentaose), EC 2.4.1.25
   Maltose + Maltopentaose -> D-Glucose + Maltohexaose  (cytosol)
   Genes: k141_83_12

20. Maltodextrin phosphorylase (maltohexaose), EC 2.4.1.1
   Maltohexaose + Phosphate <-> D-Glucose 1-phosphate + Maltopentaose  (cytosol)
   Genes: k141_47_8

21. Maltodextrin phosphorylase (maltopentaose), EC 2.4.1.1
   Maltopentaose + Phosphate <-> D-Glucose 1-phosphate + Maltotetraose  (cytosol)
   Genes: k141_47_8

22. Maltodextrin phosphorylase (maltoheptaose), EC 2.4.1.1
   Maltoheptaose + Phosphate <-> D-Glucose 1-phosphate + Maltohexaose  (cytosol)
   Genes: k141_47_8

23. Phosphoglucomutase, EC 5.4.2.2, 5.4.2.5, 5.4.2.8
   D-Glucose 1-phosphate <-> D-Glucose 6-phosphate  (cytosol)
   Genes: k141_118_37 or k141_165_23 or k141_19_4 or k141_81_32

24. Maltooligosyltrehalose synthase (maltohexaose)
   Maltohexaose -> Maltotetraosyltrehalose  (cytosol)

25. Maltooligosyltrehalose trehalohydrolase (maltotetraosyltrehalose)
   H2O + Maltotetraosyltrehalose -> Maltotetraose + Trehalose  (cytosol)
   Genes: k141_116_44

26. Amylomaltase (maltotetraose), EC 2.4.1.25
   Maltose + Maltotetraose -> D-Glucose + Maltopentaose  (cytosol)
   Genes: k141_83_12

27. Maltodextrin glucosidase (maltopentaose), EC 3.2.1.20, 3.2.1.74
   H2O + Maltopentaose -> D-Glucose + Maltotetraose  (cytosol)
   Genes: k141_183_1 or k141_33_39

28. Maltodextrin glucosidase (maltotetraose)
   H2O + Maltotetraose -> D-Glucose + Maltotriose  (cytosol)
   Genes: k141_183_1 or k141_33_39 or k141_36_4

29. Amylomaltase (maltotriose), EC 2.4.1.25
   Maltose + Maltotriose -> D-Glucose + Maltotetraose  (cytosol)
   Genes: k141_83_12

30. Maltodextrin glucosidase (maltotriose), EC 3.2.1.20
   H2O + Maltotriose -> D-Glucose + Maltose  (cytosol)
   Genes: k141_183_1 or k141_33_39 or k141_36_4 or k141_38_26

31. Maltose trehalose isomerase, EC 5.4.99.16
   Trehalose <-> Maltose  (cytosol)
   Genes: k141_33_39 or k141_36_4

32. Maltooligosyltrehalose synthase (maltopentaose)
   Maltopentaose -> Maltotriosyltrehalose  (cytosol)

33. Maltooligosyltrehalose trehalohydrolase (maltotriosyltrehalose)
   H2O + Maltotriosyltrehalose -> Maltotriose + Trehalose  (cytosol)
   Genes: k141_116_44

34. Alpha-amylase (periplasm)
   1,4-alpha-D-glucan -> Maltohexaose  (periplasm)
   Genes: k141_33_39

35. N-acetylmuramate 6-phosphate hydrolase, EC 4.2.1.126
   N-acetylmuramate 6-phosphate + H2O -> N-Acetyl-D-glucosamine 6-phosphate + D-Lactate  (cytosol)
   Genes: k141_89_133

36. N-acetylglucosamine-6-phosphate deacetylase, EC 3.5.1.25
   N-Acetyl-D-glucosamine 6-phosphate + H2O -> Acetate + D-Glucosamine 6-phosphate  (cytosol)
   Genes: k141_41_10 or k141_69_68

37. Glucosamine-6-phosphate deaminase, EC 3.5.99.6
   D-Glucosamine 6-phosphate + H2O -> D-Fructose 6-phosphate + Ammonium  (cytosol)
   Genes: k141_176_11

38. N-acetylmannosamine 6-phosphate epimerase, EC 5.1.3.9
   N-Acetyl-D-mannosamine 6-phosphate <-> N-Acetyl-D-glucosamine 6-phosphate  (cytosol)

39. Alcohol dehydrogenase (methanol), EC 1.1.1.244
   Methanol + NAD+ <-> Formaldehyde + H+ + NADH  (cytosol)
   Genes: k141_12_68 or k141_148_11 or k141_69_39

40. Alcohol dehydrogenase (glycerol), EC 1.1.1.21, 1.1.1.72
   D-Glyceraldehyde + H+ + NADH <-> Glycerol + NAD+  (cytosol)
   Genes: k141_12_68

41. Glycerol kinase, EC 2.7.1.30
   ATP + Glycerol -> ADP + Glycerol 3-phosphate + H+  (cytosol)
   Genes: k141_193_28 or k141_45_10

42. Glycerol-3-phosphate dehydrogenase (NADP), EC 1.1.1.94
   Glycerol 3-phosphate + NADP+ <-> Dihydroxyacetone phosphate + H+ + NADPH  (cytosol)
   Genes: k141_100_3

43. Alkaline phosphatase, EC 3.1.3.1, 3.1.3.2
   Dihydroxyacetone phosphate + H2O -> Dihydroxyacetone + Phosphate  (cytosol)
   Genes: k141_119_21 or k141_123_2

44. Dihydroxyacetone phosphotransferase, EC 2.7.1.121
   Dihydroxyacetone + Phosphoenolpyruvate -> Dihydroxyacetone phosphate + Pyruvate  (cytosol)
   Genes: k141_114_42

45. L-fuculose 1-phosphate aldolase, EC 4.1.2.17
   L-Fuculose 1-phosphate <-> Dihydroxyacetone phosphate + L-Lactaldehyde  (cytosol)
   Genes: k141_43_4

46. Rhamnulose-1-phosphate aldolase, EC 4.1.2.19
   L-Rhamnulose 1-phosphate <-> Dihydroxyacetone phosphate + L-Lactaldehyde  (cytosol)
   Genes: k141_12_64 or k141_12_67

47. Tagatose-bisphosphate aldolase, EC 4.1.2.40
   D-Tagatose 1,6-biphosphate <-> Dihydroxyacetone phosphate + Glyceraldehyde 3-phosphate  (cytosol)
   Genes: k141_116_15

48. 2-dehydro-3-deoxy-6-phosphogalactonate aldolase, EC 4.1.2.21, 4.1.2.55
   2-Dehydro-3-deoxy-D-galactonate 6-phosphate <-> Glyceraldehyde 3-phosphate + Pyruvate  (cytosol)

49. Methylisocitrate lyase, EC 4.1.3.30
   Methylisocitrate <-> Pyruvate + Succinate  (cytosol)
   Genes: k141_65_6

50. 3-oxoacid CoA-transferase (Succinyl-CoA: 3-methylbutanoate)
   3-Methylbutanoic acid + Succinyl-CoA <-> Isovaleryl-CoA + Succinate  (cytosol)
   Genes: k141_50_27

51. 3-Methylbutanoyl-CoA:(acceptor) 2,3-oxidoreductase, EC 1.3.8.4, 1.3.8.7, 1.3.99.10
   FAD + Isovaleryl-CoA <-> 3-Methylbut-2-enoyl-CoA + FADH2  (cytosol)

52. Propanoyl-CoA: succinate CoA-transferase, EC 2.8.3.1
   Propanoyl-CoA + Succinate -> Propionate (n-C3:0) + Succinyl-CoA  (cytosol)
   Genes: k141_50_27

53. Acetate-CoA ligase (ADP-forming), EC 6.2.1.13
   ATP + CoA + Propionate (n-C3:0) -> ADP + Phosphate + Propanoyl-CoA  (cytosol)
   Genes: k141_12_55

54. 2-methylcitrate synthase, EC 2.3.3.5
   H2O + Oxaloacetate + Propanoyl-CoA -> 2-Methylcitrate + CoA + H+  (cytosol)
   Genes: k141_180_36

55. 2-methylcitrate dehydratase, EC 4.2.1.79
   2-Methylcitrate -> Cis-2-Methylaconitate + H2O  (cytosol)

56. 2-methylisocitrate dehydratase, EC 4.2.1.99
   Cis-2-Methylaconitate + H2O <-> Methylisocitrate  (cytosol)
   Genes: k141_180_34

57. Phosphate acetyltransferase, EC 2.3.1.222, 2.3.1.8
   Phosphate + Propanoyl-CoA -> CoA + Propanoyl phosphate  (cytosol)
   Genes: k141_148_8 or k141_33_33

58. Propionate kinase, EC 2.7.2.15
   ADP + Propanoyl phosphate <-> ATP + Propionate (n-C3:0)  (cytosol)
   Genes: k141_33_34

59. Methylmalonyl-CoA mutase
   Succinyl-CoA -> (S)-Methylmalonyl-CoA  (cytosol)
   Genes: k141_180_17

60. Methylmalonyl-CoA decarboxylase, EC 4.1.1.41, 4.1.1.9
   H+ + (S)-Methylmalonyl-CoA -> CO2 + Propanoyl-CoA  (cytosol)
   Genes: k141_116_20

61. Methylmalonyl-CoA epimerase, EC 5.1.99.1
   (R)-Methylmalonyl-CoA <-> (S)-Methylmalonyl-CoA  (cytosol)
   Genes: k141_116_21

62. Methylmalonyl-CoA mutase, EC 5.4.99.2
   Succinyl-CoA -> (R)-Methylmalonyl-CoA  (cytosol)
   Genes: k141_180_17 or (k141_180_16 and k141_180_17)

63. Glycerol-3-phosphatase, EC 3.1.3.2, 3.1.3.21
   Glycerol 3-phosphate + H2O -> Glycerol + Phosphate  (cytosol)
   Genes: k141_162_19

64. Alcohol dehydrogenase (butanol), EC 1.1.1.-
   Butanol + NAD+ <-> Butanal + H+ + NADH  (cytosol)
   Genes: k141_12_68

65. Aldehyde dehydrogenase (butanal, NAD)
   Butanal + H2O + NAD+ -> Butyrate (n-C4:0) + 2 H+ + NADH  (cytosol)

66. Aldehyde dehydrogenase (propanal, NADP)
   H2O + NADP+ + Propanal -> 2 H+ + NADPH + Propionate (n-C3:0)  (cytosol)
   Genes: k141_158_4

67. Allose kinase, EC 2.7.1.55
   D-Allose + ATP -> ADP + D-Allose 6-phosphate + H+  (cytosol)
   Genes: k141_69_57

68. Allose 6-phosphate isomerase, EC 5.3.1.6
   D-Allose 6-phosphate <-> Allulose 6-phosphate  (cytosol)
   Genes: k141_107_3

69. Altronate hydrolase, EC 4.2.1.7
   D-Altronate -> 2-Dehydro-3-deoxy-D-gluconate + H2O  (cytosol)
   Genes: k141_158_53

70. 2-dehydro-3-deoxygluconokinase, EC 2.7.1.178, 2.7.1.45
   2-Dehydro-3-deoxy-D-gluconate + ATP -> 2-Dehydro-3-deoxy-D-gluconate 6-phosphate + ADP + H+  (cytosol)
   Genes: k141_158_51

71. N-acetyl-D-mannosamine kinase, EC 2.7.1.60
   N-Acetyl-D-mannosamine + ATP -> N-Acetyl-D-mannosamine 6-phosphate + ADP + H+  (cytosol)
   Genes: k141_109_45 or k141_75_5

72. L-fucose isomerase, EC 5.3.1.3
   D Arabinose <-> D-Ribulose  (cytosol)
   Genes: k141_45_8

73. L-arabinose isomerase, EC 5.3.1.4, 5.3.1.5
   L-Arabinose <-> L-Ribulose  (cytosol)
   Genes: k141_43_5

74. L-ribulokinase (L-ribulose), EC 2.7.1.16
   ATP + L-Ribulose -> ADP + H+ + L-Ribulose 5-phosphate  (cytosol)
   Genes: k141_12_64 or k141_174_2 or k141_188_59

75. L-ribulose-phosphate 4-epimerase, EC 5.1.3.4
   L-Ribulose 5-phosphate <-> D-Xylulose 5-phosphate  (cytosol)
   Genes: k141_43_4 or k141_81_36

76. 3,5-cyclic-nucleotide phosphodiesterase
   Cyclic diguanosine monophosphate + H2O -> 5-Phosphoguanylyl(3->5)guanosine + H+  (cytosol)
   Genes: k141_113_3 or k141_20_7 or k141_29_5 or k141_5_12 or k141_71_7

77. 2,4-dihydroxyhept-2-ene-1,7-dioic acid aldolase, EC 4.1.2.52
   2,4-Dihydroxyhept-2-enedioate -> Pyruvate + Succinic semialdehyde  (cytosol)

78. 2,5-diketo-D-gluconate reductase
   2,5-diketo-D-gluconate + H+ + NADPH -> 2-Dehydro-L-gulonate + NADP+  (cytosol)
   Genes: k141_152_27

79. 2-Dehydro-L-gulonate reductase to gluconate (NADH)
   2-Dehydro-L-gulonate + H+ + NADH -> D-Gluconate + NAD+  (cytosol)
   Genes: k141_118_64

80. 2-Dehydro-L-gulonate reductase to gluconate (NADPH)
   2-Dehydro-L-gulonate + H+ + NADPH -> D-Gluconate + NADP+  (cytosol)
   Genes: k141_118_64

81. 2-dehydro-L-gulonate reductase (NADH)
   2-Dehydro-L-gulonate + H+ + NADH -> L-Idonate + NAD+  (cytosol)
   Genes: k141_118_64 or k141_20_115

82. 2-dehydro-L-gulonate reductase (NADPH)
   2-Dehydro-L-gulonate + H+ + NADPH -> L-Idonate + NADP+  (cytosol)
   Genes: k141_118_64 or k141_20_115

83. 2,5-diketo-D-gluconate reductase (NADH)
   2,5-diketo-D-gluconate + H+ + NADH -> 5-Dehydro-D-gluconate + NAD+  (cytosol)
   Genes: k141_118_64 or k141_20_115

84. 2,5-diketo-D-gluconate reductase (NADPH), EC 1.1.1.215
   2,5-diketo-D-gluconate + H+ + NADPH -> 5-Dehydro-D-gluconate + NADP+  (cytosol)
   Genes: k141_118_64 or k141_20_115

85. Deoxyribokinase, EC 2.7.1.15
   ATP + Deoxyribose -> 2-Deoxy-D-ribose 5-phosphate + ADP + H+  (cytosol)
   Genes: k141_142_43 or k141_142_44

86. Deoxyribose-phosphate aldolase, EC 4.1.2.4
   2-Deoxy-D-ribose 5-phosphate -> Acetaldehyde + Glyceraldehyde 3-phosphate  (cytosol)
   Genes: k141_184_4 or k141_193_26

87. Aldehyde dehydrogenase (acetaldehyde, NADP), EC 1.2.1.-, 1.2.1.4, 1.2.1.5
   Acetaldehyde + H2O + NADP+ -> Acetate + 2 H+ + NADPH  (cytosol)
   Genes: k141_151_28 or k141_152_78 or k141_158_4

88. D(-)-tartrate dehydratase, EC 4.2.1.81
   D-tartrate -> H2O + Oxaloacetate  (cytosol)
   Genes: k141_194_98

89. D-xylonate dehydratase
   D-Xylonate <-> 2-dehydro-3-deoxy-D-arabinonate + H2O  (cytosol)
   Genes: k141_180_28

90. D-fructose 1-phosphate phosphatase
   D-Fructose 1-phosphate + H2O -> D-Fructose + Phosphate  (cytosol)
   Genes: k141_162_19 or k141_18_61

91. L-fucose isomerase, EC 5.3.1.3
   L-Fucose <-> L-fuculose  (cytosol)
   Genes: k141_45_8

92. L-fuculokinase, EC 2.7.1.51
   ATP + L-fuculose -> ADP + L-Fuculose 1-phosphate + H+  (cytosol)

93. Beta-fructofuranosidase, EC 3.2.1.26
   H2O + Sucrose 6-phosphate -> D-Fructose + D-Glucose 6-phosphate  (cytosol)
   Genes: k141_55_3 or k141_76_5

94. Galactarate dehydratase, EC 4.2.1.42
   D-Galactarate -> 5-Dehydro-4-deoxy-D-glucarate + H2O  (cytosol)
   Genes: k141_158_53

95. 5-dehydro-4-deoxyglucarate aldolase, EC 4.1.2.20
   5-Dehydro-4-deoxy-D-glucarate -> 2-Hydroxy-3-oxopropanoate + Pyruvate  (cytosol)

96. Hydroxypyruvate isomerase, EC 5.3.1.22
   Hydroxypyruvate <-> 2-Hydroxy-3-oxopropanoate  (cytosol)

97. Galactonate dehydratase, EC 4.2.1.140, 4.2.1.6
   D-Galactonate -> 2-Dehydro-3-deoxy-D-galactonate + H2O  (cytosol)

98. 2-dehydro-3-deoxygalactonokinase, EC 2.7.1.178, 2.7.1.58
   2-Dehydro-3-deoxy-D-galactonate + ATP -> 2-Dehydro-3-deoxy-D-galactonate 6-phosphate + ADP + H+  (cytosol)

99. Aldose-1-epimerase, EC 5.1.3.3
   Beta D-Galactose -> D-Galactose  (periplasm)
   Genes: k141_163_29

100. A-galactosidase (melibiose), EC 3.2.1.22
   H2O + Melibiose -> D-Galactose + D-Glucose  (cytosol)
   Genes: k141_183_1 or k141_1_4 or k141_33_39

101. Galactokinase, EC 2.7.1.6
   ATP + D-Galactose <-> ADP + Alpha-D-Galactose 1-phosphate + H+  (cytosol)
   Genes: k141_178_12

102. Galactitol-1-phosphate dehydrogenase, EC 1.1.1.251
   Galactitol 1-phosphate + NAD+ <-> H+ + NADH + D-Tagatose 6-phosphate  (cytosol)
   Genes: k141_69_39

103. Phosphofructokinase, EC 2.7.1.11, 2.7.1.144, 2.7.1.56
   ATP + D-Tagatose 6-phosphate -> ADP + H+ + D-Tagatose 1,6-biphosphate  (cytosol)
   Genes: k141_180_43 or k141_18_57

104. Glucuronate isomerase (D-glucuronate), EC 5.3.1.12
   D-Glucuronate <-> D-Fructuronate  (cytosol)
   Genes: k141_101_58

105. Mannonate oxidoreductase, EC 1.1.1.57
   D-Mannonate + NAD+ <-> D-Fructuronate + H+ + NADH  (cytosol)

106. Glucuronate isomerase (D-galacturonate), EC 5.3.1.12
   D-Galacturonate <-> D-Tagaturonate  (cytosol)
   Genes: k141_101_58

107. Tagaturonate reductase, EC 1.1.1.58
   D-Altronate + NAD+ <-> H+ + NADH + D-Tagaturonate  (cytosol)
   Genes: k141_101_60

108. Hydroxypyruvate reductase (NADH), EC 1.1.1.26, 1.1.1.29, 1.1.1.81
   H+ + Hydroxypyruvate + NADH -> (R)-Glycerate + NAD+  (cytosol)
   Genes: k141_118_64 or k141_171_35 or k141_18_52 or k141_20_115

109. Hydroxypyruvate reductase (NADPH), EC 1.1.1.79, 1.1.1.81
   H+ + Hydroxypyruvate + NADPH -> (R)-Glycerate + NADP+  (cytosol)
   Genes: k141_118_64 or k141_18_52 or k141_20_115

110. Ketoinositol reductase
   2-Inosose + H+ + NADPH -> Myo-Inositol + NADP+  (cytosol)
   Genes: k141_142_121

111. B-galactosidase, EC 3.2.1.108, 3.2.1.23
   H2O + Lactose -> D-Galactose + D-Glucose  (cytosol)
   Genes: k141_194_34 or k141_22_11 or k141_30_9 or k141_93_46

112. B-galactosidase, EC 3.2.1.108, 3.2.1.23
   H2O + Lactose -> D-Galactose + D-Glucose  (periplasm)
   Genes: k141_69_88

113. Lyxose isomerase, EC 5.3.1.-
   L-Lyxose -> L-Xylulose  (cytosol)
   Genes: k141_12_65

114. L-xylulokinase, EC 2.7.1.53
   ATP + L-Xylulose -> ADP + H+ + L-Xylulose 5-phosphate  (cytosol)

115. L-xylulose 5-phosphate 3-epimerase, EC 5.-.-.-, 5.1.3.22
   L-Xylulose 5-phosphate -> L-Ribulose 5-phosphate  (cytosol)

116. Malate decarboxylating oxidoreductase (decarboxylating), EC 1.1.1.83
   D-Malate + NAD+ -> CO2 + NADH + Pyruvate  (cytosol)
   Genes: k141_169_31

117. D-mannonate hydrolyase, EC 4.2.1.8
   D-Mannonate -> 2-Dehydro-3-deoxy-D-gluconate + H2O  (cytosol)
   Genes: k141_152_77 or k141_89_136

118. 2-Oxobutanoate formate lyase, EC 2.3.1.54
   2-Oxobutanoate + CoA -> Formate + Propanoyl-CoA  (cytosol)
   Genes: k141_52_17 or k141_89_144 or (k141_52_17 and k141_52_18) or (k141_89_144 and k141_89_145)

119. Phosphoglycolate phosphatase, EC 3.1.3.18
   2-Phosphoglycolate + H2O -> Glycolate + Phosphate  (cytosol)
   Genes: k141_30_45 or k141_58_29 or k141_60_8

120. Phosphomannomutase, EC 5.4.2.8
   D-Mannose 1-phosphate <-> D-Mannose 6-phosphate  (cytosol)
   Genes: k141_118_37 or k141_81_32

121. Mannose 6-phosphate phosphatase
   H2O + D-Mannose 6-phosphate -> D-Mannose + Phosphate  (cytosol)
   Genes: k141_162_19 or k141_18_61

122. Hexokinase (D-mannose:ATP), EC 2.7.1.1, 2.7.1.7
   ATP + D-Mannose -> ADP + H+ + D-Mannose 6-phosphate  (cytosol)
   Genes: k141_105_3 or k141_109_45

123. Propane-1,2-diol:NADP+ 1-oxidoreductase, EC 1.1.1
   H+ + D-Lactaldehyde + NADPH -> (R)-Propane-1,2-diol + NADP+  (cytosol)
   Genes: k141_152_27

124. Phosphopentomutase, EC 5.4.2.2, 5.4.2.7
   Alpha-D-Ribose 1-phosphate <-> Alpha-D-Ribose 5-phosphate  (cytosol)
   Genes: k141_118_37 or k141_81_32

125. Ribose 5-phosphate phosphatase
   H2O + Alpha-D-Ribose 5-phosphate -> Phosphate + D-Ribose  (cytosol)
   Genes: k141_162_19 or k141_18_61

126. Ribokinase, EC 2.7.1.15
   ATP + D-Ribose -> ADP + H+ + Alpha-D-Ribose 5-phosphate  (cytosol)
   Genes: k141_142_43 or k141_142_44

127. L-rhamnose isomerase, EC 5.3.1.14
   L-Rhamnose <-> L-Rhamnulose  (cytosol)
   Genes: k141_12_65

128. Rhamnulokinase, EC 2.7.1.5
   ATP + L-Rhamnulose -> ADP + H+ + L-Rhamnulose 1-phosphate  (cytosol)
   Genes: k141_12_64

129. Sucrose hydrolyzing enzyme, EC 2.4.1.10, 2.4.1.4, 2.4.1.9, 3.2.1.10, 3.2.1.20, 3.2.1.26, 3.2.1.48
   H2O + Sucrose -> D-Fructose + D-Glucose  (cytosol)
   Genes: k141_33_39 or k141_55_3 or k141_76_5

130. Trehalose-6-phosphate hydrolase, EC 3.2.1.122, 3.2.1.93
   H2O + Alpha,alpha'-Trehalose 6-phosphate -> D-Glucose 6-phosphate + D-Glucose  (cytosol)
   Genes: k141_116_44 or k141_33_39

131. UDP-N-acetyl-D-glucosamine pyrophosphohydrolase (periplasm), EC 3.6.1.45
   H2O + UDP-N-acetyl-D-glucosamine -> N-Acetyl-D-glucosamine 1-phosphate + 2 H+ + UMP  (periplasm)
   Genes: k141_113_10

132. N-acetyl-D-glucosamine 1-phosphatase (periplasm), EC 3.1.3.10
   N-Acetyl-D-glucosamine 1-phosphate + H2O -> N-Acetyl-D-glucosamine + Phosphate  (periplasm)

133. UDPglucose 4-epimerase, EC 5.1.3.2
   UDPglucose <-> UDPgalactose  (cytosol)
   Genes: k141_114_66 or k141_20_8 or k141_29_30 or k141_51_16 or k141_82_2

134. Acyl-CoA dehydrogenase (pentanoyl-CoA)
   FAD + Pentanoyl-CoA <-> FADH2 + Pent-2-enoyl-CoA  (cytosol)
   Genes: k141_85_3

135. Xylose isomerase, EC 5.3.1.5
   D-Xylose <-> D-Xylulose  (cytosol)
   Genes: k141_188_58

136. Xylulokinase, EC 2.7.1.17
   ATP + D-Xylulose -> ADP + H+ + D-Xylulose 5-phosphate  (cytosol)
   Genes: k141_174_2 or k141_188_59 or k141_193_28

137. Phenylacetate-CoA ligase, EC 6.2.1.30
   ATP + CoA + Phenylacetic acid -> AMP + Phenylacetyl-CoA + Diphosphate  (cytosol)
   Genes: k141_135_46

138. Phenylacetyl-CoA thioesterase
   H2O + Phenylacetyl-CoA -> CoA + H+ + Phenylacetic acid  (cytosol)